16bestgem Phytophthora infestans: tetrapyrrole biosynthesis II (from glycine)
Organism: Phytophthora infestans
4 reactions and 8 genes.

1. Succinyl-CoA:glycine C-succinyl-transferase(decarboxylating) (5-AMINOLEVULINIC-ACID-SYNTHASE-RXN)
   H+ + glycine + succinyl-CoA => CoA + 5-aminolevulinate + CO2  (cytosol)
   Genes: (PITG_15881T0) or (PITG_17790T0)

2. 5-Aminolevulinate hydro-lyase(adding 5-aminolevulinate and (PORPHOBILSYNTH-RXN)
   2 5-aminolevulinate => H+ + 2 H2O + porphobilinogen  (cytosol)
   Genes: (PITG_01499T0) or (PITG_13832T0) or (PITG_02794T0)

3. Porphobilinogen ammonia-lyase (polymerizing) (OHMETHYLBILANESYN-RXN)
   4 porphobilinogen + H2O => preuroporphyrinogen + 4 ammonium  (cytosol)
   Genes: PITG_12933T0 and PITG_12930T0

4. Hydroxymethylbilane hydro-lyase(cyclizing) (UROGENIIISYN-RXN)
   preuroporphyrinogen => uroporphyrinogen-III + H2O  (cytosol)
   Genes: PITG_10080T0